# De Novo Triacylglycerol Biosynthesis TG(15:0/18:1(9Z)/22:5(4Z,7Z,10Z,13Z,16Z)) (SMP0064886, PW065896)

Organism: Mus musculus
Category: Metabolic

## Summary
A triglyceride (TG, triacylglycerol, TAG, or triacylglyceride) is an ester derived from glycerol and three fatty acids. Triglycerides are the main constituents of body fat in humans and other animals, as well as vegetable fat. They are also present in the blood to enable the bidirectional transference of adipose fat and blood glucose from the liver, and are a major component of human skin oils (Wikipedia). De novo biosynthesis of triglycerides is also known as the phosphatidic acid pathway, and it is mainly associated with the liver and adipose tissue. All membrane-localized enzymes are coloured dark green in the image. First, dihydroxyacetone phosphate (or glycerone phosphate) from glycolysis is used by the cytosolic enzyme glycerol-3-phosphate dehydrogenase [NAD(+)] to synthesize sn-glycerol 3-phosphate. Second, the mitochondrial outer membrane enzyme glycerol-3-phosphate acyltransferase esterifies an acyl-group to the sn-1 position of sn-glycerol 3-phosphate to form 1-acyl-sn-glycerol 3-phosphate (lysophosphatidic acid or LPA). The next three steps are localized to the endoplasmic reticulum membrane. The enzyme 1-acyl-sn-glycerol-3-phosphate acyltransferase converts LPA into phosphatidic acid (1,2-diacyl-sn-glycerol 3-phosphate) by esterifying an acyl-group to the sn-2 position of the glycerol backbone. Next, magnesium-dependent phosphatidate phosphatase catalyzes the conversion of phosphatidic acid into diacylglycerol. Last, the enzyme diacylglycerol O-acyltransferase synthesizes triacylglycerol from diacylglycerol and a fatty acyl-CoA.

## Proteins
Diacylglycerol O-acyltransferase 1 (Dgat1, Q9Z2A7); Glycerol-3-phosphate acyltransferase 1, mitochondrial (Gpam, Q61586); Phosphatidate phosphatase LPIN1 (Lpin1, Q91ZP3); 1-acyl-sn-glycerol-3-phosphate acyltransferase beta (Agpat2, Q8K3K7); Glycerol-3-phosphate dehydrogenase [NAD(+)], cytoplasmic (Gpd1, P13707)

## Metabolites
Coenzyme A; DG(15:0/18:1(9Z)/0:0); Dihydroxyacetone phosphate; Glycerol 3-phosphate; Hydrogen Ion; LPA(15:0/0:0); NAD; NADH; Oleoyl-CoA; Osbondoyl-CoA; PA(15:0/18:1(9Z)); Pentadecanoyl-CoA; Phosphate; TG(15:0/18:1(9Z)/22:5(4Z,7Z,10Z,13Z,16Z)); Water

## Reactions and transport
1. NADH + Dihydroxyacetone phosphate + Hydrogen Ion => NAD + Glycerol 3-phosphate; catalyst: Glycerol-3-phosphate dehydrogenase [NAD(+)], cytoplasmic (Gpd1)
2. Pentadecanoyl-CoA + Glycerol 3-phosphate => Coenzyme A + LPA(15:0/0:0); catalyst: Glycerol-3-phosphate acyltransferase 1, mitochondrial (Gpam)
3. Transport: LPA(15:0/0:0) [Mitochondrial Outer Membrane] => LPA(15:0/0:0) [Endoplasmic Reticulum Membrane]
4. Oleoyl-CoA + LPA(15:0/0:0) => Coenzyme A + PA(15:0/18:1(9Z)); catalyst: 1-acyl-sn-glycerol-3-phosphate acyltransferase beta (Agpat2)
5. Water + PA(15:0/18:1(9Z)) => DG(15:0/18:1(9Z)/0:0) + Phosphate; catalyst: Phosphatidate phosphatase LPIN1 (Lpin1)
6. DG(15:0/18:1(9Z)/0:0) + Osbondoyl-CoA => Coenzyme A + TG(15:0/18:1(9Z)/22:5(4Z,7Z,10Z,13Z,16Z)); catalyst: Diacylglycerol O-acyltransferase 1 (Dgat1)

## Linked pathways
Glycolysis via Dihydroxyacetone phosphate